One subsystem of 1262882.0 (lanl/friendlyNets), a genome-scale metabolic model of Eubacterium sp. CAG:180: 5 reactions and 3 genes.
The model file names no subsystems; reactions are grouped by the subsystem or pathway that their identifiers have in BiGG, VMH, KEGG or MetaCyc, so a group may be only a fragment of its pathway.

- Pyridoxal + ATP -> Pyridoxal phosphate + ADP + H+ in the cytosol. ATP:pyridoxal 5'-phosphotransferase (EC 2.7.1.35), encoded by CCY90713.1.
- 4-(Phosphonooxy)-threonine + H2O -> 4-Hydroxy-L-threonine + Phosphate in the cytosol. O-Phospho-4-hydroxy-L-threonine phospho-lyase (adding water) (EC 4.2.3.1), encoded by CCY92734.1.
- Pyridoxol + ATP -> Pyridoxine phosphate + ADP + H+ in the cytosol. ATP:pyridoxine 5'-phosphotransferase (EC 2.7.1.-, 2.7.1.35), encoded by CCY90713.1.
- PM + ATP -> Pyridoxamine phosphate + ADP + H+ in the cytosol. ATP:pyridoxal 5'-phosphotransferase (EC 2.7.1.35), encoded by CCY90713.1.
- 2-Oxoglutarate + 4-(Phosphonooxy)-threonine <-> 2-Oxo-3-hydroxy-4-phosphobutanoate + L-Glutamate in the cytosol. O-Phospho-4-hydroxy-L-threonine:2-oxoglutarate aminotransferase (EC 2.6.1.52), encoded by CCY92700.1.

Genes: CCY90713.1, CCY92734.1, CCY92700.1

Subsystem: Vitamin B6 metabolism